Lactobacillus_acidophilus_NCFM_SEED_model (Waschina/gapseqEval): Reactions with no subsystem (part 2 of 2)
Organism: Lactobacillus acidophilus NCFM
254 reactions and 188 genes.

125. RNA transcription
   => RNA transcription  (cytosol_0)
   Genes: fig|272621.13.peg.269 and unknown gene and fig|272621.13.peg.1882 and fig|272621.13.peg.270 and fig|272621.13.peg.1134 and unknown gene and fig|272621.13.peg.1229 and fig|272621.13.peg.1193 and fig|272621.13.peg.77 and unknown genes and fig|272621.13.peg.303 and fig|272621.13.peg.76

126. CDP-diacylglycerol synthetase (n-C12:0), EC 2.7.7.41
   CTP + 1,2-didodecanoyl-sn-glycerol 3-phosphate <=> PPi + H+ + CDP-1,2-didodecanoylglycerol  (cytosol_0)
   Genes: fig|272621.13.peg.1198

127. alpha-D-Hexose 1-phosphate 1,6-phosphomutase, EC 5.4.2.2
   alpha-D-Hexose 1-phosphate <=> alpha-D-Hexose 6-phosphate  (cytosol_0)
   Genes: fig|272621.13.peg.1776

128. aminopeptidase, EC 3.4.13.18
   H2O + Ala-Leu => L-Alanine + L-Leucine  (cytosol_0)
   Genes: fig|272621.13.peg.595 or fig|272621.13.peg.1264

129. isotetradecanoyl-lipoteichoic acid synthesis (n=24), linked, unsubstituted, EC 2.7.8.12
   24 CDPglycerol + Diglucosyl-1,2 diisotetradecanoylglycerol <=> 24 CMP + 24 H+ + Isotetradecanoyllipoteichoic acid (n=24), linked, unsubstituted  (cytosol_0)
   Genes: fig|272621.13.peg.498

130. isotetradecanoyl-lipoteichoic acid synthesis (n=24), unlinked, D-alanine substituted
   24 ATP + 24 D-Alanine + Isotetradecanoyllipoteichoic acid (n=24), linked, unsubstituted => 24 PPi + 24 AMP + 48 H+ + Isotetradecanoyllipoteichoic acid (n=24), linked, D-alanine substituted  (cytosol_0)
   Genes: fig|272621.13.peg.1826

131. isotetradecanoyl-lipoteichoic acid synthesis (n=24), linked, glucose substituted, EC 2.4.1.52
   24 UDP-glucose + Isotetradecanoyllipoteichoic acid (n=24), linked, unsubstituted <=> 24 UDP + Isotetradecanoyllipoteichoic acid (n=24), linked, glucose substituted  (cytosol_0)
   Genes: fig|272621.13.peg.494

132. Secondary_alcohol:NAD+ oxidoreductase, EC 1.1.1.1
   NAD + Secondary alcohol <=> NADH + H+ + Ketone  (cytosol_0)
   Genes: fig|272621.13.peg.1060 or fig|272621.13.peg.442

133. Protein biosynthesis
   => Protein biosynthesis  (cytosol_0)
   Genes: unknown gene and fig|272621.13.peg.203 and unknown gene and fig|272621.13.peg.779 and fig|272621.13.peg.7 and fig|272621.13.peg.1520 and fig|272621.13.peg.300 and fig|272621.13.peg.275 and fig|272621.13.peg.1546 and fig|272621.13.peg.262 and fig|272621.13.peg.1883 and fig|272621.13.peg.285 and fig|272621.13.peg.276 and fig|272621.13.peg.1221 and fig|272621.13.peg.199 and fig|272621.13.peg.889 and fig|272621.13.peg.273 and fig|272621.13.peg.506 and fig|272621.13.peg.1203 and fig|272621.13.peg.284 and fig|272621.13.peg.1460 and fig|272621.13.peg.334 and fig|272621.13.peg.804 and fig|272621.13.peg.288 and fig|272621.13.peg.277 and fig|272621.13.peg.507 and fig|272621.13.peg.310 and fig|272621.13.peg.279 and fig|272621.13.peg.750 and fig|272621.13.peg.1143 and fig|272621.13.peg.301 and fig|272621.13.peg.294 and fig|272621.13.peg.292 and fig|272621.13.peg.1537 and fig|272621.13.peg.1266 and fig|272621.13.peg.250 and fig|272621.13.peg.1443 and fig|272621.13.peg.287 and fig|272621.13.peg.183 and fig|272621.13.peg.278 and fig|272621.13.peg.296 and fig|272621.13.peg.291 and fig|272621.13.peg.9 and fig|272621.13.peg.1461 and fig|272621.13.peg.1250 and fig|272621.13.peg.888 and fig|272621.13.peg.293 and fig|272621.13.peg.295 and fig|272621.13.peg.1466 and fig|272621.13.peg.347 and fig|272621.13.peg.904 and fig|272621.13.peg.1136 and fig|272621.13.peg.266 and fig|272621.13.peg.402 and fig|272621.13.peg.283 and (fig|272621.13.peg.281 or fig|272621.13.peg.280) and fig|272621.13.peg.333 and fig|272621.13.peg.356 and fig|272621.13.peg.286 and fig|272621.13.peg.302 and fig|272621.13.peg.289 and fig|272621.13.peg.1265 and fig|272621.13.peg.1442 and (fig|272621.13.peg.695 or fig|272621.13.peg.290) and fig|272621.13.peg.1242 and fig|272621.13.peg.309 and (fig|272621.13.peg.343 or fig|272621.13.peg.1430) and fig|272621.13.peg.803 and fig|272621.13.peg.1137 and fig|272621.13.peg.282 and fig|272621.13.peg.11 and fig|272621.13.peg.508 and fig|272621.13.peg.304 and fig|272621.13.peg.1218 and fig|272621.13.peg.1104 and fig|272621.13.peg.272 and fig|272621.13.peg.756

134. CDP-diacylglycerol synthetase (n-C16:1), EC 2.7.7.41
   CTP + 1,2-dihexadec-9-enoyl-sn-glycerol 3-phosphate <=> PPi + H+ + CDP-1,2-dihexadec-9-enoylglycerol  (cytosol_0)
   Genes: fig|272621.13.peg.1198

135. anteisopentadecanoyl-phosphatidate cytidylyltransferase, EC 2.7.7.41
   CTP + 1,2-dianteisopentadecanoyl-sn-glycerol 3-phosphate <=> PPi + H+ + CDP-1,2-dianteisopentadecanoylglycerol  (cytosol_0)
   Genes: fig|272621.13.peg.1198

136. Maltodextrin glucosidase (dextrin)
   5 H2O + Dextrin => 6 D-Glucose  (cytosol_0)
   Genes: fig|272621.13.peg.1779

137. UDPglucosamine 4-epimerase, EC 5.1.3.16
   UDP-glucosamine <=> UDP-galactosamine  (cytosol_0)
   Genes: fig|272621.13.peg.1390

138. Arbutin 6-phosphate glucohydrolase, EC 3.2.1.86
   H2O + Arbutin-6P <=> D-glucose-6-phosphate + Quinol  (cytosol_0)
   Genes: fig|272621.13.peg.1292 or fig|272621.13.peg.215 or fig|272621.13.peg.845 or fig|272621.13.peg.1626 or fig|272621.13.peg.1496 or fig|272621.13.peg.834 or fig|272621.13.peg.692 or fig|272621.13.peg.841

139. 6 phospho beta glucosidase
   H2O + Salicin-6P => D-glucose-6-phosphate + Saligenin  (cytosol_0)
   Genes: fig|272621.13.peg.215 or fig|272621.13.peg.1292 or fig|272621.13.peg.1496 or fig|272621.13.peg.1626 or fig|272621.13.peg.845 or fig|272621.13.peg.834 or fig|272621.13.peg.841 or fig|272621.13.peg.692

140. ATP:erythritol 4-phosphotransferase, EC 2.7.1.27
   ATP + Phycite <=> ADP + D-Erythritol 4-phosphate  (cytosol_0)
   Genes: fig|272621.13.peg.1786

141. rxn04132
   H2O + 5-Hydroxyisourate => CO2 + H+ + (R)-Allantoin  (cytosol_0)
   Genes: unknown gene

142. L-Lactate dehydrogenase (menaquinone), EC 1.1.2.3
   L-Lactate + Menaquinone 8 => Pyruvate + Menaquinol 8  (cytosol_0)
   Genes: fig|272621.13.peg.256 or fig|272621.13.peg.1440 or fig|272621.13.peg.868

143. anteisopentadecanoyl-lipoteichoic acid synthesis (n=24), linked, unsubstituted, EC 2.7.8.12
   24 CDPglycerol + Diglucosyl-1,2 dianteisopentadecanoylglycerol <=> 24 CMP + 24 H+ + Anteisopentadecanoyllipoteichoic acid (n=24), linked, unsubstituted  (cytosol_0)
   Genes: fig|272621.13.peg.498

144. anteisopentadecanoyl-lipoteichoic acid synthesis (n=24), linked, glucose substituted, EC 2.4.1.52
   24 UDP-glucose + Anteisopentadecanoyllipoteichoic acid (n=24), linked, unsubstituted <=> 24 UDP + Anteisopentadecanoyllipoteichoic acid (n=24), linked, glucose substituted  (cytosol_0)
   Genes: fig|272621.13.peg.494

145. anteisopentadecanoyl-lipoteichoic acid synthesis (n=24), unlinked, D-alanine substituted
   24 ATP + 24 D-Alanine + Anteisopentadecanoyllipoteichoic acid (n=24), linked, unsubstituted => 24 PPi + 24 AMP + 47 H+ + Anteisopentadecanoyllipoteichoic acid (n=24), linked, D-alanine substituted  (cytosol_0)
   Genes: fig|272621.13.peg.1826

146. ATP:protein-L-histidine N(pi)-phosphotransferase, EC 2.7.13.1
   ATP + Protein histidine <=> ADP + H+ + Protein N-pros-phosphohistidine  (cytosol_0)
   Genes: fig|272621.13.peg.705 or fig|272621.13.peg.1780 or fig|272621.13.peg.444 or fig|272621.13.peg.1415

147. L-Serine hydro-lyase (adding homocysteine), EC 4.2.1.22
   L-Serine + Selenohomocysteine <=> H2O + Selenocystathionine  (cytosol_0)
   Genes: fig|272621.13.peg.1035

148. CDP-diacylglycerol synthetase (n-C18:1), EC 2.7.7.41
   CTP + 1,2-dioctadec-11-enoyl-sn-glycerol 3-phosphate <=> PPi + H+ + CDP-1,2-dioctadec-11-enoylglycerol  (cytosol_0)
   Genes: fig|272621.13.peg.1198

149. rxn06750, EC 2.4.99.8
   CMP-N-acetylneuraminate + GM2 <=> CMP + H+ + GD2  (cytosol_0)
   Genes: fig|272621.13.peg.1257

150. CDP-diacylglycerol synthetase (n-C16:0), EC 2.7.7.41
   CTP + 1,2-dihexadecanoyl-sn-glycerol 3-phosphate <=> PPi + H+ + CDP-1,2-dihexadecanoylglycerol  (cytosol_0)
   Genes: fig|272621.13.peg.1198

151. [Protein]-L-serine epimerase, EC 5.1.1.16
   Protein serine <=> [Protein]-D-serine  (cytosol_0)
   Genes: fig|272621.13.peg.410

152. ADP:D-ribose-5-phosphate adenylyltransferase, EC 2.7.7.35
   ADP + ribose-5-phosphate <=> Phosphate + ADPribose  (cytosol_0)
   Genes: fig|272621.13.peg.492

153. isopentadecanoyl-lipoteichoic acid synthesis (n=24), linked, unsubstituted, EC 2.7.8.12
   24 CDPglycerol + Diglucosyl-1,2 diisopentadecanoylglycerol <=> 24 CMP + 24 H+ + Isopentadecanoyllipoteichoic acid (n=24), linked, unsubstituted  (cytosol_0)
   Genes: fig|272621.13.peg.498

154. isopentadecanoyl-lipoteichoic acid synthesis (n=24), linked, glucose substituted, EC 2.4.1.52
   24 UDP-glucose + Isopentadecanoyllipoteichoic acid (n=24), linked, unsubstituted <=> 24 UDP + Isopentadecanoyllipoteichoic acid (n=24), linked, glucose substituted  (cytosol_0)
   Genes: fig|272621.13.peg.494

155. isopentadecanoyl-lipoteichoic acid synthesis (n=24), unlinked, D-alanine substituted
   24 ATP + 24 D-Alanine + Isopentadecanoyllipoteichoic acid (n=24), linked, unsubstituted => 24 PPi + 24 AMP + 48 H+ + Isopentadecanoyllipoteichoic acid (n=24), linked, D-alanine substituted  (cytosol_0)
   Genes: fig|272621.13.peg.1826

156. CMP N acetylneuraminate alpha N acetylneuraminyl 2 3 beta D galactoside alpha 2 8 N acetylneuraminyltransferase, EC 2.4.99.8
   CMP-N-acetylneuraminate + alpha-N-Acetylneuraminyl-2,3-beta-D-galactosyl-R <=> CMP + H+ + alpha-N-Acetylneuraminyl-2,8-alpha-N-acetylneuraminyl-2,3-beta-D- galactosyl-R  (cytosol_0)
   Genes: fig|272621.13.peg.1257

157. Lysolecithin 2,3-acylmutase, EC 5.4.1.1
   3-Lysolecithin <=> 2-Lysolecithin  (cytosol_0)
   Genes: fig|272621.13.peg.684

158. isopentadecanoyl-phosphatidate cytidylyltransferase, EC 2.7.7.41
   CTP + 1,2-diisopentadecanoyl-sn-glycerol 3-phosphate <=> PPi + H+ + CDP-1,2-diisopentadecanoylglycerol  (cytosol_0)
   Genes: fig|272621.13.peg.1198

159. Dihydrolipoamide:NAD+ oxidoreductase, EC 1.8.1.4
   NAD + Dihydrolipoamide <=> NADH + H+ + Lipoamide  (cytosol_0)
   Genes: fig|272621.13.peg.1158

160. 6 phospho beta D glucosyl 1 4 D glucose 6 phosphoglucohydrolase, EC 3.2.1.86
   H2O + cellobiose 6-phoshate => D-Glucose + D-glucose-6-phosphate  (cytosol_0)
   Genes: (fig|272621.13.peg.1626 or fig|272621.13.peg.845 or fig|272621.13.peg.1496 or fig|272621.13.peg.1292 or fig|272621.13.peg.215 or fig|272621.13.peg.692 or fig|272621.13.peg.841 or fig|272621.13.peg.834) or (fig|272621.13.peg.1292 or fig|272621.13.peg.215 or fig|272621.13.peg.1496 or fig|272621.13.peg.845 or fig|272621.13.peg.1626 or fig|272621.13.peg.834 or fig|272621.13.peg.841 or fig|272621.13.peg.692)

161. myristoyl-lipoteichoic acid synthesis (n=24), linked, unsubstituted, EC 2.7.8.12
   24 CDPglycerol + Diglucosyl-1,2 dimyristoylglycerol <=> 24 CMP + 24 H+ + Myristoyllipoteichoic acid (n=24), linked, unsubstituted  (cytosol_0)
   Genes: fig|272621.13.peg.498

162. myristoyl-lipoteichoic acid synthesis (n=24), unlinked, D-alanine substituted
   24 ATP + 24 D-Alanine + Myristoyllipoteichoic acid (n=24), linked, unsubstituted => 24 PPi + 24 AMP + 50 H+ + Myristoyllipoteichoic acid (n=24), linked, D-alanine substituted  (cytosol_0)
   Genes: fig|272621.13.peg.1826

163. myristoyl-lipoteichoic acid synthesis (n=24), linked, glucose substituted, EC 2.4.1.52
   24 UDP-glucose + Myristoyllipoteichoic acid (n=24), linked, unsubstituted <=> 24 UDP + Myristoyllipoteichoic acid (n=24), linked, glucose substituted  (cytosol_0)
   Genes: fig|272621.13.peg.494

164. Undecaprenyl-diphospho-N-acetylmuramoyl-(N-acetylglucosamine)-, EC 6.3.1.2
   ATP + NH3 + Undecaprenyl-diphospho-N-acetylmuramoyl--N-acetylglucosamine-L-ala-D-glu-meso-2-6-diaminopimeloyl-D-ala-D-ala => ADP + Phosphate + H+ + Undecaprenyl-diphospho-N-acetylmuramoyl-(N-acetylglucosamine)-L-alanyl-D-glutaminyl-meso-2,6-diaminopimeloyl-D-alanyl-D-alanine  (cytosol_0)
   Genes: fig|272621.13.peg.1423

165. CDP-glycerol:poly(glycerophosphate) glycerophosphotransferase, EC 2.7.8.12
   45 CDPglycerol + N-Acetyl-beta-D-mannosaminyl-1,4-N-acetyl-D- glucosaminyldiphosphoundecaprenol <=> 45 CMP + 45 H+ + Prenol-45n teichoic acid  (cytosol_0)
   Genes: fig|272621.13.peg.498 and fig|272621.13.peg.498

166. Poly(glycerol-phosphate) alpha-glucosyltransferase, EC 2.4.1.52
   45 UDP-glucose + Prenol-45n teichoic acid <=> 45 UDP + Prenol-45n teichoic acid-glucose substituted  (cytosol_0)
   Genes: fig|272621.13.peg.494

167. D-alanine-poly(phosphoribitol) ligase, EC 6.1.1.13
   45 ATP + 45 D-Alanine + Prenol-45n teichoic acid => 45 PPi + 45 AMP + 90 H+ + Prenol-45n teichoic acid-alanine substituted  (cytosol_0)
   Genes: fig|272621.13.peg.1826 and fig|272621.13.peg.1828 and unknown gene and fig|272621.13.peg.1829

168. adenylate kinase (Inorganic triphosphate)
   AMP + Triphosphate <=> ADP + PPi  (cytosol_0)
   Genes: fig|272621.13.peg.298

169. rxn04133
   H2O + 5-Hydroxyisourate => CO2 + H+ + Allantoin  (cytosol_0)
   Genes: unknown gene

170. palmitoyl-lipoteichoic acid synthesis (n=24), linked, unsubstituted, EC 2.7.8.12
   24 CDPglycerol + Diglucosyl-1,2 dipalmitoylglycerol <=> 24 CMP + 24 H+ + Palmitoyllipoteichoic acid (n=24), linked, unsubstituted  (cytosol_0)
   Genes: fig|272621.13.peg.498

171. palmitoyl-lipoteichoic acid synthesis (n=24), linked, glucose substituted, EC 2.4.1.52
   24 UDP-glucose + Palmitoyllipoteichoic acid (n=24), linked, unsubstituted <=> 24 UDP + Palmitoyllipoteichoic acid (n=24), linked, glucose substituted  (cytosol_0)
   Genes: fig|272621.13.peg.494

172. palmitoyl-lipoteichoic acid synthesis (n=24), unlinked, D-alanine substituted
   24 ATP + 24 D-Alanine + Palmitoyllipoteichoic acid (n=24), linked, unsubstituted => 24 PPi + 24 AMP + 48 H+ + Palmitoyllipoteichoic acid (n=24), linked, D-alanine substituted  (cytosol_0)
   Genes: fig|272621.13.peg.1826

173. hydrogen peroxide reductase (thioredoxin), EC 1.11.1.-
   H2O2 + trdrd => 2 H2O + trdox  (cytosol_0)
   Genes: fig|272621.13.peg.407

174. rxn06759, EC 2.4.99.8
   CMP-N-acetylneuraminate + GM1 <=> CMP + H+ + GD1b  (cytosol_0)
   Genes: fig|272621.13.peg.1257

175. CDP-diacylglycerol synthetase (n-C14:0), EC 2.7.7.41
   CTP + 1,2-ditetradecanoyl-sn-glycerol 3-phosphate <=> PPi + H+ + CDP-1,2-ditetradecanoylglycerol  (cytosol_0)
   Genes: fig|272621.13.peg.1198

176. 2 dehydropantoate formaldehyde lyase 3 methyl 2 oxobutanoate forming, EC 2.1.2.11, 4.1.2.12
   2-Dehydropantoate <=> Formaldehyde + 3-Methyl-2-oxobutanoate  (cytosol_0)
   Genes: fig|272621.13.peg.1474

177. formaldehyde:NAD+ oxidoreductase (mycothiol-formylating), EC 1.2.1.-, 1.2.1.66
   NAD + Formaldehyde + Mycothiol <=> NADH + H+ + S-Formylmycothiol  (cytosol_0)
   Genes: fig|272621.13.peg.819

178. TECA4S
   30 UDP-N-acetyl-D-galactosamine + H2O + 30 UDP-glucose => 30 UMP + tcam + 30 UDP + 30 H+  (cytosol_0)
   Genes: unknown gene

179. 2-octaprenylphenol hydroxylase
   O2 + 2 2-Octaprenylphenol => 2 2-Octaprenyl-6-hydroxyphenol  (cytosol_0)
   Genes: unknown gene

180. trans-hexaprenyltranstransferase, EC 2.5.1.-, 2.5.1.30
   all-trans-Hexaprenyl diphosphate + Isopentenyldiphosphate => PPi + H+ + all-trans-Heptaprenyl diphosphate  (cytosol_0)
   Genes: unknown gene

181. rxn12008, EC 2.5.1.-
   Isopentenyldiphosphate + all-trans-Heptaprenyl diphosphate => H+ + Farnesylfarnesylgeraniol + PPi  (cytosol_0)
   Genes: unknown gene

182. Adenosine 3 5 bisphosphate 3 phosphohydrolase, EC 3.1.3.7
   Adenosine 3-5-bisphosphate + H2O => AMP + Phosphate  (cytosol_0)
   Genes: unknown gene

183. S-adenosylmethione:2-demthylmenaquinone methyltransferase (menaquinone 7)
   S-Adenosyl-homocysteine + H+ + Menaquinone 7 => S-Adenosyl-L-methionine + 2dmmq7  (cytosol_0)
   Genes: unknown gene

184. Spermidine synthase
   Putrescine + S-Adenosyl-L-methionine => CO2 + Spermidine + 5-Methylthioadenosine  (cytosol_0)
   Genes: unknown gene

185. S-Adenosyl-L-methionine hydrolase, EC 3.3.1.2
   L-Homoserine + H+ + 5-Methylthioadenosine => H2O + S-Adenosyl-L-methionine  (cytosol_0)
   Genes: unknown gene

186. 1 4 dihydroxy 2 naphthoate octaprenyltransferase
   H+ + PPi + 2dmmq7 + CO2 + NADH => NAD + 1-4-Dihydroxy-2-naphthoate + all-trans-Heptaprenyl diphosphate  (cytosol_0)
   Genes: unknown gene

187. 2-octaprenyl-6-methoxyphenol hydroxylase
   O2 + 2-Octaprenyl-6-methoxyphenol => H2O + 2-Octaprenyl-6-methoxy-1,4-benzoquinone  (cytosol_0)
   Genes: unknown gene

188. protoporphyrinogen oxidase (anaerobic), EC 1.3.3.4
   ProtoporphyrinogenIX + 3 Fumarate => Protoporphyrin + 3 Succinate  (cytosol_0)
   Genes: unknown gene

189. b ketoacyl synthetase palmitate n C16 0
   Acetyl-CoA + 14 NADPH + 20 H+ + 7 Malonyl-CoA => 8 CoA + 6 H2O + Palmitate + 14 NADP + 7 CO2  (cytosol_0)
   Genes: unknown gene

190. fatty acid synthase (n-C18:0)
   Malonyl-CoA + 3 H+ + 2 NADPH + Palmitate => CO2 + 2 NADP + ocdca + CoA + H2O  (cytosol_0)
   Genes: unknown gene

191. Phospholipase A2 (phosphatidylglycerol, n-C18:0) (periplasm), EC 3.1.1.4
   H+ + ocdca + 1-Acyl-sn-glycero-3-phosphoglycerol octadecanoyl => Phosphatidylglycerol dioctadecanoyl + H2O  (cytosol_0)
   Genes: unknown gene

192. stearoyl-cardiolipin synthase
   2 Phosphatidylglycerol dioctadecanoyl => Stearoylcardiolipin (B. subtilis) + Glycerol  (cytosol_0)
   Genes: unknown gene

193. Phospholipase A1 (phosphatidylethanolamine, n-C18:0) (periplasm), EC 3.1.1.32
   2-Acyl-sn-glycero-3-phosphoethanolamine (n-C18:0) + H+ + ocdca => H2O + phosphatidylethanolamine dioctadecanoyl  (cytosol_0)
   Genes: unknown gene

194. Lysophospholipase L1 (2-acylglycerophosphoglycerol, n-C18:0) (periplasm), EC 3.1.1.5
   ocdca + H+ + Glycerophosphoglycerol => H2O + 1-Acyl-sn-glycero-3-phosphoglycerol octadecanoyl  (cytosol_0)
   Genes: unknown gene

195. Lysophospholipase L2 (2-acylglycerophosphoethanolamine, n-C18:0), EC 3.1.1.5
   ocdca + H+ + Glycerophosphoethanolamine => H2O + 2-Acyl-sn-glycero-3-phosphoethanolamine (n-C18:0)  (cytosol_0)
   Genes: unknown gene

196. N-(omega)-Hydroxyarginine,NADPH:oxygen oxidoreductase, EC 1.14.13.39
   2 N-(omega)-Hydroxyarginine + O2 + NADPH => NADP + 2 NO + 5 H+ + 2 Citrulline  (cytosol_0)
   Genes: unknown gene

197. 2-succinyl-6-hydroxy-2,4-cyclohexadiene-1-carboxylate synthase
   Isochorismate + 4-Oxobutanoate => Pyruvate + SHCHC  (cytosol_0)
   Genes: unknown gene

198. O-Succinylbenzoyl-CoA 1,4-dihydroxy-2-naphthoate-lyase, EC 4.1.3.36
   Succinylbenzoyl-CoA => CoA + 1-4-Dihydroxy-2-naphthoate  (cytosol_0)
   Genes: unknown gene

199. citrate hydroxymutase, EC 4.2.1.3
   Citrate => Isocitrate  (cytosol_0)
   Genes: unknown gene

200. glycogen synthase (ADPGlc), EC 2.4.1.21
   ADPglucose + glycogen(n-1) <=> ADP + Glycogen  (cytosol_0)
   Genes: fig|272621.13.peg.653

201. 1 4 alpha glucan branching enzyme
   Phosphate + Glycogen <=> Glucose-1-phosphate + glycogen(n-1)  (cytosol_0)
   Genes: fig|272621.13.peg.654

202. 8-methyl-decanoyl-ACP:malonyl-[acyl-carrier-protein] C-acyltransferase (decarboxylating), EC 2.3.1.0
   Malonyl-acyl-carrierprotein- + 8-methyl-decanoyl-ACP => 10-methyl-3-oxo-dodecanoyl-ACP + CO2 + ACP  (cytosol_0)
   Genes: unknown gene

203. 3-methylbutanoyl-CoA:[acyl-carrier-protein] transferase, EC 2.3.1.0
   ACP + Isovaleryl-CoA => isovaleryl-ACP + CoA + H+  (cytosol_0)
   Genes: unknown gene

204. 3-methylbutanoyl-ACP:malonyl-[acyl-carrier-protein] C-acyltransferase (decarboxylating), EC 2.3.1.0
   isovaleryl-ACP + Malonyl-acyl-carrierprotein- => 5-methyl-3-oxo-hexanoyl-ACP + ACP + CO2  (cytosol_0)
   Genes: unknown gene

205. Fatty acid biosynthesis n C18 0
   16 NADP + 7 CO2 + 8 H2O + Octadecanoyl-ACP + 7 ACP => 7 Malonyl-acyl-carrierprotein- + 15 H+ + 16 NADPH + Acetoacetyl-ACP  (cytosol_0)
   Genes: unknown gene

206. 4-methyl-3-oxo-hexanoyl-ACP:malonyl-[acyl-carrier-protein] C-acyltransferase (decarboxylating), EC 2.3.1.0
   2-methylbutyryl-ACP + Malonyl-acyl-carrierprotein- => 4-methyl-3-oxo-hexanoyl-ACP + ACP + CO2  (cytosol_0)
   Genes: unknown gene

207. 2-methylbutanoyl-CoA:[acyl-carrier-protein] transferase, EC 2.3.1.0
   2-Methylbutyryl-CoA + ACP => H+ + CoA + 2-methylbutyryl-ACP  (cytosol_0)
   Genes: unknown gene

208. 4-methyl-3-oxo-hexanoyl-ACP:NADP+ oxidoreductase, EC 1.1.1.0
   4-methyl-3-oxo-hexanoyl-ACP + H+ + NADPH => 4-methyl-3-hydroxy-hexanoyl-ACP + NADP  (cytosol_0)
   Genes: unknown gene

209. 4-methyl-3-hydroxy-hexanoyl-ACP hydro-lyase, EC 4.2.1.0
   4-methyl-3-hydroxy-hexanoyl-ACP => H2O + 4-methyl-trans-hex-2-enoyl-ACP  (cytosol_0)
   Genes: unknown gene

210. 4-methyl-trans-hex-2-enoyl-ACP:NADP+ oxidoreductase (A-specific), EC 1.3.1.0
   4-methyl-trans-hex-2-enoyl-ACP + H+ + NADPH => 4-methyl-hexanoyl-ACP + NADP  (cytosol_0)
   Genes: unknown gene

211. 4-methyl-hexanoyl-ACP:malonyl-[acyl-carrier-protein] C-acyltransferase (decarboxylating), EC 2.3.1.0
   4-methyl-hexanoyl-ACP + Malonyl-acyl-carrierprotein- => 6-methyl-3-oxo-octanoyl-ACP + CO2 + ACP  (cytosol_0)
   Genes: unknown gene

212. 6-methyl-3-oxo-octanoyl-ACP:NADP+ oxidoreductase, EC 1.1.1.0
   H+ + NADPH + 6-methyl-3-oxo-octanoyl-ACP => NADP + 6-methyl-3-hydroxy-octanoyl-ACP  (cytosol_0)
   Genes: unknown gene

213. 6-methyl-3-hydroxy-octanoyl-ACP hydro-lyase, EC 4.2.1.0
   6-methyl-3-hydroxy-octanoyl-ACP => 6-methyl-trans-oct-2-enoyl-ACP + H2O  (cytosol_0)
   Genes: unknown gene

214. 6-methyl-trans-oct-2-enoyl-ACP:NAD+ oxidoreductase (A-specific), EC 1.3.1.0
   NADH + H+ + 6-methyl-trans-oct-2-enoyl-ACP => NAD + 6-methyl-octanoyl-ACP  (cytosol_0)
   Genes: unknown gene

215. 6-methyl-octanoyl-ACP:malonyl-[acyl-carrier-protein] C-acyltransferase (decarboxylating), EC 2.3.1.0
   Malonyl-acyl-carrierprotein- + 6-methyl-octanoyl-ACP => 8-methyl-3-oxo-decanoyl-ACP + CO2 + ACP  (cytosol_0)
   Genes: unknown gene

216. 8-methyl-3-oxo-decanoyl-ACP:NADP+ oxidoreductase, EC 1.1.1.0
   NADPH + 8-methyl-3-oxo-decanoyl-ACP + H+ => NADP + 8-methyl-3-hydroxy-decanoyl-ACP  (cytosol_0)
   Genes: unknown gene

217. 8-methyl-3-hydroxy-decanoyl-ACP hydro-lyase, EC 4.2.1.0
   8-methyl-3-hydroxy-decanoyl-ACP => 8-methyl-trans-dec-2-enoyl-ACP + H2O  (cytosol_0)
   Genes: unknown gene

218. 8-methyl-trans-dec-2-enoyl-ACP:NAD+ oxidoreductase (A-specific), EC 1.3.1.0
   NADH + H+ + 8-methyl-trans-dec-2-enoyl-ACP => 8-methyl-decanoyl-ACP + NAD  (cytosol_0)
   Genes: unknown gene

219. 13-methyl-tetra-decanoyl-ACP:malonyl-[acyl-carrier-protein] C-acyltransferase (decarboxylating), EC 2.3.1.0
   Malonyl-acyl-carrierprotein- + 13-methyl-tetra-decanoyl-ACP => 15-methyl-3-oxo-hexa-decanoyl-ACP + CO2 + ACP  (cytosol_0)
   Genes: unknown gene

220. 15-methyl-3-oxo-hexa-decanoyl-ACP:NADP+ oxidoreductase, EC 1.1.1.0
   H+ + 15-methyl-3-oxo-hexa-decanoyl-ACP + NADPH => 15-methyl-3-hydroxy-hexa-decanoyl-ACP + NADP  (cytosol_0)
   Genes: unknown gene

221. 15-methyl-3-hydroxy-hexa-decanoyl-ACP hydro-lyase, EC 4.2.1.0
   15-methyl-3-hydroxy-hexa-decanoyl-ACP => H2O + 15-methyl-trans-hexa-dec-2-enoyl-ACP  (cytosol_0)
   Genes: unknown gene

222. 15-methyl-trans-hexa-dec-2-enoyl-ACP:NADP+ oxidoreductase (A-specific), EC 1.3.1.0
   H+ + NADPH + 15-methyl-trans-hexa-dec-2-enoyl-ACP => NADP + 15-methyl-hexa-decanoyl-ACP  (cytosol_0)
   Genes: unknown gene

223. 15-methyl-hexa-decanoyl-ACP:[acyl-carrier-protein] transferase, EC 2.3.1.0
   15-methyl-hexa-decanoyl-ACP + CoA + 2 H+ => ACP + fa11coa  (cytosol_0)
   Genes: unknown gene

224. 10-methyl-dodecanoyl-ACP:malonyl-[acyl-carrier-protein] C-acyltransferase (decarboxylating), EC 2.3.1.0
   10-methyl-dodecanoyl-ACP + Malonyl-acyl-carrierprotein- => 12-methyl-3-oxo-tetra-decanoyl-ACP + CO2 + ACP  (cytosol_0)
   Genes: unknown gene

225. 12-methyl-3-oxo-tetra-decanoyl-ACP:NADP+ oxidoreductase, EC 1.1.1.0
   NADPH + H+ + 12-methyl-3-oxo-tetra-decanoyl-ACP => 12-methyl-3-hydroxy-tetra-decanoyl-ACP + NADP  (cytosol_0)
   Genes: unknown gene

226. 12-methyl-3-hydroxy-tetra-decanoyl-ACP hydro-lyase, EC 4.2.1.0
   12-methyl-3-hydroxy-tetra-decanoyl-ACP => H2O + 12-methyl-trans-tetra-dec-2-enoyl-ACP  (cytosol_0)
   Genes: unknown gene

227. 12-methyl-trans-tetra-dec-2-enoyl-ACP:NAD+ oxidoreductase (A-specific), EC 1.3.1.0
   H+ + 12-methyl-trans-tetra-dec-2-enoyl-ACP + NADH => 12-methyl-tetra-decanoyl-ACP + NAD  (cytosol_0)
   Genes: unknown gene

228. 12-methyl-tetra-decanoyl-ACP:malonyl-[acyl-carrier-protein] C-acyltransferase (decarboxylating), EC 2.3.1.0
   12-methyl-tetra-decanoyl-ACP + Malonyl-acyl-carrierprotein- => 14-methyl-3-oxo-hexa-decanoyl-ACP + CO2 + ACP  (cytosol_0)
   Genes: unknown gene

229. 14-methyl-3-oxo-hexa-decanoyl-ACP:NADP+ oxidoreductase, EC 1.1.1.0
   NADPH + 14-methyl-3-oxo-hexa-decanoyl-ACP + H+ => NADP + 14-methyl-3-hydroxy-hexa-decanoyl-ACP  (cytosol_0)
   Genes: unknown gene

230. 14-methyl-3-hydroxy-hexa-decanoyl-ACP hydro-lyase, EC 4.2.1.0
   14-methyl-3-hydroxy-hexa-decanoyl-ACP => H2O + 14-methyl-trans-hexa-dec-2-enoyl-ACP  (cytosol_0)
   Genes: unknown gene

231. 14-methyl-trans-hexa-dec-2-enoyl-ACP:NADP+ oxidoreductase (A-specific), EC 1.3.1.0
   H+ + 14-methyl-trans-hexa-dec-2-enoyl-ACP + NADPH => NADP + 14-methyl-hexa-decanoyl-ACP  (cytosol_0)
   Genes: unknown gene

232. 14-methyl-hexa-decanoyl-ACP:[acyl-carrier-protein] transferase, EC 2.3.1.0
   CoA + 14-methyl-hexa-decanoyl-ACP + 2 H+ => ACP + fa12coa  (cytosol_0)
   Genes: unknown gene

233. 7-methyl-octanoyl-ACP:malonyl-[acyl-carrier-protein] C-acyltransferase (decarboxylating), EC 2.3.1.0
   7-methyl-octanoyl-ACP + Malonyl-acyl-carrierprotein- => 9-methyl-3-oxo-decanoyl-ACP + CO2 + ACP  (cytosol_0)
   Genes: unknown gene

234. 9-methyl-3-oxo-decanoyl-ACP:NADP+ oxidoreductase, EC 1.1.1.0
   NADPH + 9-methyl-3-oxo-decanoyl-ACP + H+ => NADP + 9-methyl-3-hydroxy-decanoyl-ACP  (cytosol_0)
   Genes: unknown gene

235. 9-methyl-3-hydroxy-decanoyl-ACP hydro-lyase, EC 4.2.1.0
   9-methyl-3-hydroxy-decanoyl-ACP => 9-methyl-trans-dec-2-enoyl-ACP + H2O  (cytosol_0)
   Genes: unknown gene

236. 9-methyl-trans-dec-2-enoyl-ACP:NAD+ oxidoreductase (A-specific), EC 1.3.1.0
   9-methyl-trans-dec-2-enoyl-ACP + H+ + NADH => NAD + 9-methyl-decanoyl-ACP  (cytosol_0)
   Genes: unknown gene

237. 9-methyl-decanoyl-ACP:malonyl-[acyl-carrier-protein] C-acyltransferase (decarboxylating), EC 2.3.1.0
   9-methyl-decanoyl-ACP + Malonyl-acyl-carrierprotein- => ACP + CO2 + 11-methyl-3-oxo-dodecanoyl-ACP  (cytosol_0)
   Genes: unknown gene

238. 11-methyl-3-oxo-dodecanoyl-ACP:NADP+ oxidoreductase, EC 1.1.1.0
   NADPH + 11-methyl-3-oxo-dodecanoyl-ACP + H+ => NADP + 11-methyl-3-hydroxy-dodecanoyl-ACP  (cytosol_0)
   Genes: unknown gene

239. 11-methyl-3-hydroxy-dodecanoyl-ACP hydro-lyase, EC 4.2.1.0
   11-methyl-3-hydroxy-dodecanoyl-ACP => 11-methyl-trans-dodec-2-enoyl-ACP + H2O  (cytosol_0)
   Genes: unknown gene

240. 11-methyl-trans-dodec-2-enoyl-ACP:NAD+ oxidoreductase (A-specific), EC 1.3.1.0
   H+ + 11-methyl-trans-dodec-2-enoyl-ACP + NADH => 11-methyl-dodecanoyl-ACP + NAD  (cytosol_0)
   Genes: unknown gene

241. 11-methyl-dodecanoyl-ACP:malonyl-[acyl-carrier-protein] C-acyltransferase (decarboxylating), EC 2.3.1.0
   11-methyl-dodecanoyl-ACP + Malonyl-acyl-carrierprotein- => CO2 + 13-methyl-3-oxo-tetra-decanoyl-ACP + ACP  (cytosol_0)
   Genes: unknown gene

242. 13-methyl-3-oxo-tetra-decanoyl-ACP:NADP+ oxidoreductase, EC 1.1.1.0
   13-methyl-3-oxo-tetra-decanoyl-ACP + NADPH + H+ => 13-methyl-3-hydroxy-tetra-decanoyl-ACP + NADP  (cytosol_0)
   Genes: unknown gene

243. 13-methyl-3-hydroxy-tetra-decanoyl-ACP hydro-lyase, EC 4.2.1.0
   13-methyl-3-hydroxy-tetra-decanoyl-ACP => 13-methyl-trans-tetra-dec-2-enoyl-ACP + H2O  (cytosol_0)
   Genes: unknown gene

244. 13-methyl-trans-tetra-dec-2-enoyl-ACP:NAD+ oxidoreductase (A-specific), EC 1.3.1.0
   H+ + 13-methyl-trans-tetra-dec-2-enoyl-ACP + NADH => NAD + 13-methyl-tetra-decanoyl-ACP  (cytosol_0)
   Genes: unknown gene

245. 5-methyl-hexanoyl-ACP:malonyl-[acyl-carrier-protein] C-acyltransferase (decarboxylating), EC 2.3.1.0
   5-methyl-hexanoyl-ACP + Malonyl-acyl-carrierprotein- => ACP + 7-methyl-3-oxo-octanoyl-ACP + CO2  (cytosol_0)
   Genes: unknown gene

246. 7-methyl-3-oxo-octanoyl-ACP:NADP+ oxidoreductase, EC 1.1.1.0
   7-methyl-3-oxo-octanoyl-ACP + NADPH + H+ => 7-methyl-3-hydroxy-octanoyl-ACP + NADP  (cytosol_0)
   Genes: unknown gene

247. 7-methyl-3-hydroxy-octanoyl-ACP hydro-lyase, EC 4.2.1.0
   7-methyl-3-hydroxy-octanoyl-ACP => 7-methyl-trans-oct-2-enoyl-ACP + H2O  (cytosol_0)
   Genes: unknown gene

248. 7-methyl-trans-oct-2-enoyl-ACP:NADP+ oxidoreductase (A-specific), EC 1.3.1.0
   NADPH + 7-methyl-trans-oct-2-enoyl-ACP + H+ => NADP + 7-methyl-octanoyl-ACP  (cytosol_0)
   Genes: unknown gene

249. 5-methyl-3-oxo-hexanoyl-ACP:NADP+ oxidoreductase, EC 1.1.1.0
   NADPH + 5-methyl-3-oxo-hexanoyl-ACP + H+ => NADP + 5-methyl-3-hydroxy-hexanoyl-ACP  (cytosol_0)
   Genes: unknown gene

250. 5-methyl-3-hydroxy-hexanoyl-ACP hydro-lyase, EC 4.2.1.0
   5-methyl-3-hydroxy-hexanoyl-ACP => 5-methyl-trans-hex-2-enoyl-ACP + H2O  (cytosol_0)
   Genes: unknown gene

251. 5-methyl-trans-hex-2-enoyl-ACP:NADP+ oxidoreductase (A-specific), EC 1.3.1.0
   NADPH + H+ + 5-methyl-trans-hex-2-enoyl-ACP => 5-methyl-hexanoyl-ACP + NADP  (cytosol_0)
   Genes: unknown gene

252. 10-methyl-3-oxo-dodecanoyl-ACP:NADP+ oxidoreductase, EC 1.1.1.0
   NADPH + 10-methyl-3-oxo-dodecanoyl-ACP + H+ => NADP + 10-methyl-3-hydroxy-dodecanoyl-ACP  (cytosol_0)
   Genes: unknown gene

253. 10-methyl-3-hydroxy-dodecanoyl-ACP hydro-lyase, EC 4.2.1.0
   10-methyl-3-hydroxy-dodecanoyl-ACP => H2O + 10-methyl-trans-dodec-2-enoyl-ACP  (cytosol_0)
   Genes: unknown gene

254. 10-methyl-trans-dodec-2-enoyl-ACP:NADP+ oxidoreductase (A-specific), EC 1.3.1.0
   H+ + 10-methyl-trans-dodec-2-enoyl-ACP + NADPH => 10-methyl-dodecanoyl-ACP + NADP  (cytosol_0)
   Genes: unknown gene